Cysteine and methionine metabolism in an organism or community that the file does not name
Subsystem of allWorkspace (diCenzo-GC/Tn-Core), a genome-scale metabolic model of an organism or community that the file does not name. It holds 10 reactions and 8 genes.
The model file names no subsystems; reactions are grouped by the subsystem or pathway that their identifiers have in BiGG, VMH, KEGG or MetaCyc, so a group may be only a fragment of its pathway.

- O-Acetyl-L-homoserine + H2S → H+ + Acetate + Homocysteine in the cytosol. O-Acetyl-L-homoserine acetate-lyase (adding methanethiol) (EC 2.5.1.49, 4.2.99.10), encoded by smc02217. PROTEIN_ASSOCIATION:(metZ or smc01809);KEGG_RID:R01287;PROTEIN_CLASS:4.2.99.10
- O-Acetyl-L-homoserine + L-Cysteine ⇌ Acetate + Cystathionine in the cytosol. O-Acetyl-L-homoserine succinate-lyase (adding cysteine) (EC 2.5.1.48), encoded by smc01976. PROTEIN_ASSOCIATION:(metB or smc01976 or mdeA);KEGG_RID:R03217;PROTEIN_CLASS:4.2.99.9
- Homocysteine + 5-Methyltetrahydrofolate ⇌ L-Methionine + Tetrahydrofolate in the cytosol. 5-Methyltetrahydrofolate:L-homocysteine S-methyltransferase (EC 2.1.1.13), encoded by smc03112. PROTEIN_ASSOCIATION:metH;KEGG_RID:R00946;PROTEIN_CLASS:2.1.1.14
- ATP + H2O + L-Methionine → PPi + Phosphate + S-Adenosyl-L-methionine in the cytosol. ATP:L-methione S-adenosyltransferase (EC 2.5.1.6), encoded by smc01109. PROTEIN_ASSOCIATION:metK;KEGG_RID:R00177;PROTEIN_CLASS:2.5.1.6
- H2O + S-Adenosyl-homocysteine ⇌ Homocysteine + Adenosine in the cytosol. S-Adenosyl-L-homocysteine hydrolase (EC 3.3.1.1), encoded by smc02755. PROTEIN_ASSOCIATION:ahcY;KEGG_RID:R00192;PROTEIN_CLASS:3.3.1.1
- L-Homoserine + Succinyl-CoA → CoA + O-Succinyl-L-homoserine in the cytosol. Succinyl-CoA:L-homoserine O-succinyltransferase (EC 2.3.1.46), encoded by smc03797. PROTEIN_ASSOCIATION:metA;KEGG_RID:R01777;PROTEIN_CLASS:2.3.1.46
- H2O + O-Succinyl-L-homoserine → H+ + Succinate + NH3 + 2-Oxobutyrate in the cytosol. O-Succinyl-L-homoserine succinate-lyase (adding cysteine) (EC 2.5.1.48, 4.3.1.-), encoded by smc01976. PROTEIN_ASSOCIATION:(metB or smc01976 or mdeA);KEGG_RID:R00999;PROTEIN_CLASS:2.5.1.48
- H2S + O-Succinyl-L-homoserine → H+ + Homocysteine + Succinate in the cytosol. O-Succinyl-L-homoserine succinate-lyase (adding cysteine) (EC 2.5.1.-, 2.5.1.48), encoded by smc02217. PROTEIN_ASSOCIATION:(metZ or smc01809);KEGG_RID:R01288;PROTEIN_CLASS:2.5.1.48
- Acetyl-CoA + L-Serine → CoA + O-Acetyl-L-serine in the cytosol. serine O-acetyltransferase (EC 2.3.1.30), encoded by smc02113. PROTEIN_ASSOCIATION:cysE;KEGG_RID:R00586;PROTEIN_CLASS:2.3.1.30
- H2S + O-Acetyl-L-serine → H+ + Acetate + L-Cysteine in the cytosol. O3-Acetyl-L-serine acetate-lyase (adding hydrogen sulfide) (EC 2.5.1.47, 2.5.1.65), encoded by smc00421. PROTEIN_ASSOCIATION:cysK1;KEGG_RID:R00897;PROTEIN_CLASS:2.5.1.47

Genes: smc01976, smc02217, smc00421, smc03112, smc03797, smc02113, smc01109, smc02755